Cofactor biosynthesis: Nicotinate and Nicotinamide metabolism in an organism or community that the file does not name
Subsystem of iLB1025 (pwendering/respiration_modelling), a genome-scale metabolic model of an organism or community that the file does not name. It holds 4 reactions and 4 genes.
The model file names no subsystems; reactions are grouped by the subsystem or pathway that their identifiers have in BiGG, VMH, KEGG or MetaCyc, so a group may be only a fragment of its pathway.

reaction | equation | compartment | EC | gene rule | PMID
NAD kinase | ATP + NAD+ => ADP + H+ + NADP+ | chloroplast | 2.7.1.23 | 303970 | -
L-aspartate:oxygen oxidoreductase | L-Aspartate + NAD+ => H+ + Iminoaspartate + NADH | mitochondrion | - | 303177 | -
Quinolinate synthase | Dihydroxyacetone phosphate + Iminoaspartate => 2 H2O + H+ + Phosphate + Quinolinate | mitochondrion | 2.5.1.72 | 310711 | -
NAD(P) transhydrogenase (B-specific) | NAD+ + NADPH <=> NADH + NADP+ | chloroplast | - | 305950 | -

Genes: 303970, 303177, 310711, 305950